Bacterial chemotaxis - Methanococcus maripaludis S2
KEGG pathway mmp02030
Organism: Methanococcus maripaludis S2 (Prokaryotes > Archaea > Methanobacteriota > Methanococcus)
Projected from a reference pathway through KEGG orthologs, so not all of it need apply to this organism.
Class: Cellular Processes > Cell motility

## Interactions and regulation (reference wiring, genes placed by orthology)
  cheA activates cheY and cheB by phosphorylation.
  cheB activates and inhibits MMP0413 [mcp] group (MMP0413 [mcp], MMP0487 [mcp], MMP0929 [mcp], MMP0788 [mcp]) by demethylation.
  MMP0413 [mcp] group activates the complex of cheW + cheA.
  cheY dissociates from MMP0932 [cheC]/MMP0931 [cheC].
  MMP0932 [cheC]/MMP0931 [cheC] binds cheD.
  cheD activates MMP0413 [mcp] group.
  cheR activates and inhibits MMP0413 [mcp] group by methylation.

## Genes
  MMP0413: Conserved hypothetical protein [K03406]
  MMP0487: Hypothetical protein [K03406]
  MMP0929: Methyl-accepting chemotaxis protein (MCP) [K03406]
  MMP0788: Conserved hypothetical protein [K03406]
  cheA (MMP0927): Chemotaxis protein CheA [K03407; EC 2.7.13.3]
  cheW (MMP0925): chemotaxis protein CheW [K03408]
  cheY (MMP0933): chemotaxis protein CheY [K03413]
  MMP0932: probable chemotaxis-related protein [K03410]
  MMP0931: probable chemotaxis-related protein [K03410]
  cheB (MMP0926): chemotaxis protein CheB [K03412; EC 3.1.1.61, 3.5.1.44]
  cheD (MMP0928): chemotaxis protein CheD [K03411; EC 3.5.1.44]
  cheR (MMP0930): chemotaxis protein CheR [K00575; EC 2.1.1.80]
